One subsystem of AGORA2 Bifidobacterium animalis subsp lactis HN019, a genome-scale metabolic model of Bifidobacterium animalis subsp lactis HN019, version 2.01: 7 reactions and 17 genes.

- N4-(Acetyl-Beta-D-Glucosaminyl)Asparagine + H2O ⇌ N-acetyl-D-glucosamine + L-asparagine in the cytosol. 1-beta-Aspartyl-N-acetyl-D-glucosaminylamine L-asparaginohydrolase, encoded by WP_004217914.1.
- alpha-L-Fucoside + H2O ⇌ L-fucose + alcohol in the cytosol. alpha-L-fucoside fucohydrolase, encoded by BIFLAC_RS07805.
- N-acetylneuraminate + GT1b ⇌ GQ1 + H2O in the cytosol. Acylneuraminyl hydrolase, encoded by WP_004218448.1 or BIFLAC_RS04745 or BIFLAC_RS06895.
- N-acetylneuraminate + D-galactosyl-N-acylsphingosine + H+ ⇌ N-Acetylneuraminyl-Galactosylceramide + H2O in the cytosol. Acylneuraminyl hydrolase, encoded by WP_004218448.1 or BIFLAC_RS06895 or BIFLAC_RS04745.
- beta-D-Mannoside + H2O ⇌ D-Mannose + ROH in the cytosol. beta-D-mannoside mannohydrolase, encoded by BIFLAC_RS04750.
- D-Glucoside + H2O ⇌ D-glucose + ROH in the cytosol. D-Glucoside glucohydrolase (EC 3.2.1.20, 3.2.1.22), encoded by BIFLAC_RS04750.
- ganglioside GM1 + H2O ⇌ N-Acetyl-D-galactosaminyl-1,4-beta-N-acetylneuraminyl-2,3-alpha-D- galactosyl-1,4-beta-D-glucosylceramide + D-Galactose in the cytosol. D-Galactosyl-N-acetyl-D-galactosaminyl-(N-acetylneuraminyl)-D- galactosyl-D-glucosylceramide galactohydrolase, encoded by BIFLAC_RS03545 or BIFLAC_RS07745 or BIFLAC_RS02505 or WP_004268781.1 or WP_004268767.1 or WP_004219316.1 or WP_004268776.1 or BIFLAC_RS07390 or BIFLAC_RS07405 or BIFLAC_RS03580 or WP_004268361.1.

Genes: WP_004217914.1, BIFLAC_RS07805, WP_004218448.1, BIFLAC_RS04745, BIFLAC_RS06895, BIFLAC_RS04750, BIFLAC_RS03545, BIFLAC_RS07745, BIFLAC_RS02505, WP_004268781.1, WP_004268767.1, WP_004219316.1, WP_004268776.1, BIFLAC_RS07390, BIFLAC_RS07405, BIFLAC_RS03580, WP_004268361.1

Subsystem: N-glycan degradation